Cholesterol biosynthesis 1 (Bloch pathway) in Homo sapiens
Subsystem of blankName (saracardoso/Metabolic_Models), a genome-scale metabolic model of Homo sapiens. It holds 27 reactions and 21 genes.

reaction | equation | compartment | EC | gene rule | PMID
MAR01440 | 2 H+ + HMG-CoA + 2 NADPH => (R)-mevalonate + CoA + 2 NADP+ | cytosol | 1.1.1.34 | HMGCR | 10698924, 11108725, 12454262, 3745272, 3883347
MAR01445 | (R)-mevalonate + ATP => (R)-5-phosphomevalonate + ADP + H+ | cytosol | 2.7.1.36 | MVK | 1377680, 14730012, 11108725, 11111075, 12121718, 14730012, 17180682, 7904598
MAR01448 | (R)-5-diphosphomevalonate + ADP <=> (R)-5-phosphomevalonate + ATP | cytosol | 2.7.4.2 | PMVK | 16519518, 14729858, 10191291, 11108725, 12121718, 14729858, 17180682, 8663599
MAR01454 | isopentenyl-pPP => dimethylallyl-PP | cytosol | 5.3.3.2 | IDI1 or IDI2 | 8806705, 11108725, 12121718, 17180682, 8806705
MAR01465 | PPi + presqualene-PP <=> 2 farnesyl-PP | cytosol | 2.5.1.21 | FDFT1 | 10896663, 11108725, 1527001, 17180682, 7864626, 8509416
MAR01467 | H+ + NADPH + presqualene-PP => NADP+ + PPi + squalene | cytosol | 2.5.1.21 | FDFT1 | 10896663, 10449533, 1527001, 7864626, 8509416
MAR01470 | H+ + NADPH + O2 + squalene => H2O + NADP+ + squalene 2,3-oxide | cytosol | 1.14.13.132 | SQLE | 10666321, 10484604, 10666321, 11108725, 7946524, 8993542
MAR01473 | squalene 2,3-oxide => lanosterol | cytosol | 5.4.99.7 | LSS | 8593458, 5918048, 10484604, 11108725, 7639730, 7946524, 8993542
MAR01477 | H+ + lanosterol + NADPH + O2 => 4,4-dimethyl-14alpha-hydroxymethyl-5alpha-cholesta-8,24-dien-3beta-ol + H2O + NADP+ | cytosol | 1.14.13.70 | CYP51A1 | - Closed in the default model.
MAR01478 | 4,4-dimethyl-14alpha-hydroxymethyl-5alpha-cholesta-8,24-dien-3beta-ol + H+ + NADPH + O2 => 4,4-dimethyl-14alpha-formyl-5alpha-cholesta-8,24-dien-3beta-ol + 2 H2O + NADP+ | cytosol | 1.14.13.70 | CYP51A1 | - Closed in the default model.
MAR01479 | 4,4-dimethyl-14alpha-formyl-5alpha-cholesta-8,24-dien-3beta-ol + NADPH + O2 => 4,4-dimethyl-5alpha-cholesta-8,14,24-trien-3beta-ol + formate + H2O + NADP+ | cytosol | 1.14.13.70 | CYP51A1 | 11111101 Closed in the default model.
MAR01484 | 4,4-dimethyl-5alpha-cholesta-8,14,24-trien-3beta-ol + H+ + NADPH => 14-demethyllanosterol + NADP+ | cytosol | 1.3.1.70 | LBR or TM7SF2 | 16784888, 11969204, 7946524
MAR01490 | 14-demethyllanosterol + H+ + NADPH + O2 => 4alpha-hydroxymethyl-4beta-methyl-5alpha-cholesta-8,24-dien-3beta-ol + H2O + NADP+ | cytosol | 1.14.13.72 | MSMO1 or FAXDC2 | -
MAR01493 | 4alpha-hydroxymethyl-4beta-methyl-5alpha-cholesta-8,24-dien-3beta-ol + H+ + NADPH + O2 => 4alpha-formyl-4beta-methyl-5alpha-cholesta-8,24-dien-3beta-ol + 2 H2O + NADP+ | cytosol | 1.14.13.72 | MSMO1 or FAXDC2 | -
MAR01494 | 4alpha-formyl-4beta-methyl-5alpha-cholesta-8,24-dien-3beta-ol + H+ + NADPH + O2 => 4alpha-carboxy-4beta-methyl-5alpha-cholesta-8,24-dien-3beta-ol + H2O + NADP+ | cytosol | 1.14.13.72 | MSMO1 or FAXDC2 | -
MAR01495 | 4alpha-carboxy-4beta-methyl-5alpha-cholesta-8,24-dien-3beta-ol + NADP+ => 3-keto-4-methylzymosterol + CO2 + H+ + NADPH | cytosol | 1.1.1.170 | NSDHL or MAGEA2B or MAGEA2 | 10369263, 11969204, 12837764, 14506130, 7946524
MAR01500 | 3-keto-4-methylzymosterol + 3 H+ + NADP+ <=> 4alpha-methylzymosterol + NADPH | cytosol | 1.1.1.270 | HSD17B7 | 11969204, 10544267, 12732193, 12829805
MAR01502 | 4alpha-methylzymosterol + H+ + NADPH + O2 => 4alpha-hydroxymethyl-5alpha-cholesta-8,24-dien-3beta-ol + H2O + NADP+ | cytosol | 1.14.13.72 | MSMO1 or FAXDC2 | -
MAR01503 | 4alpha-hydroxymethyl-5alpha-cholesta-8,24-dien-3beta-ol + H+ + NADPH + O2 => 4alpha-formyl-5alpha-cholesta-8,24-dien-3beta-ol + 2 H2O + NADP+ | cytosol | 1.14.13.72 | MSMO1 or FAXDC2 | -
MAR01504 | 4alpha-formyl-5alpha-cholesta-8,24-dien-3beta-ol + H+ + NADPH + O2 => 4alpha-carboxy-5alpha-cholesta-8,24-dien-3beta-ol + H2O + NADP+ | cytosol | 1.14.13.72 | MSMO1 or FAXDC2 | -
MAR01505 | 4alpha-carboxy-5alpha-cholesta-8,24-dien-3beta-ol + NADP+ => 5alpha-cholesta-8,24-dien-3-one + CO2 + H+ + NADPH | cytosol | 1.1.1.170 | NSDHL | 14506130
MAR01509 | 5alpha-cholesta-8,24-dien-3-one + H+ + NADPH => NADP+ + zymosterol | cytosol | 1.1.1.270 | HSD17B7 | 11969204
MAR01512 | zymosterol => 5alpha-cholesta-7,24-dien-3beta-ol | cytosol | 5.3.3.5 | EBP | 10391218, 10391219, 12133002, 2422166, 7946524
MAR01516 | 5alpha-cholesta-7,24-dien-3beta-ol + H+ + NADPH + O2 => 7-dehydrodesmosterol + 2 H2O + NADP+ | cytosol | 1.14.21.6 | SC5D | 12189593, 12812989, 11969204
MAR01519 | 7-dehydrodesmosterol + H+ + NADPH => desmosterol + NADP+ | cytosol | 1.3.1.21 | DHCR7 | 9465114, 15670717, 9465114, 11111101
MAR01526 | desmosterol + H+ + NADPH => cholesterol + NADP+ | cytosol | 1.3.1.72 | DHCR24 | 11519011, 15670717, 7946524, 9465114
MAR01496 | 4alpha-carboxy-4beta-methyl-5alpha-cholesta-8,24-dien-3beta-ol + NAD+ => 3-keto-4-methylzymosterol + CO2 + H+ + NADH | cytosol | 1.1.1.170 | NSDHL | 14506130, 10369263, 11969204, 12837764, 14506130, 7946524